One subsystem of recon (ImNotaGit/MTA), a genome-scale metabolic model of Homo sapiens: 12 reactions and 5 genes.

1. UDPglucuronate uridine-diphosphohydrolase, EC 2.4.1.17, 3.2.1
   H2O + UDP-D-glucuronate -> D-Glucuronate + H+ + UDP  (cytosol)

2. gulonate dehydrogenase, endoplasmic reticulum, EC 1.1.1.19, 1.1.1.2
   D-Glucuronate + H+ + NADPH <-> L-Gulonate + NADP+  (endoplasmic reticulum)

3. arabinose reductase, EC 1.1.1.2, 1.1.1.21
   L-Arabinose + H+ + NADPH -> L-Arabinitol + NADP+  (cytosol)
   Genes: (AKR7A2) or (AKR1B1) or (AKR1A1) or (AKR1A1)

4. L-arabinitol 4-dehydrogenase, EC 1.1.1.12
   L-Arabinitol + NAD+ <-> H+ + NADH + L-Xylulose  (cytosol)

5. dehydro-L-gulonate decarboxylase, EC 4.1.1.34
   3-Dehydro-L-gulonate + H+ <-> CO2 + L-Xylulose  (cytosol)

6. xylulose reductase, EC 1.1.1.10
   H+ + NADPH + L-Xylulose <-> NADP+ + Xylitol  (cytosol)
   Genes: DCXR

7. xylitol dehydrogenase (D-xyulose-forming)
   NAD+ + Xylitol <-> H+ + NADH + D-Xylulose  (cytosol)

8. xylulokinase, EC 2.7.1.17
   ATP + D-Xylulose -> ADP + H+ + D-Xylulose 5-phosphate  (cytosol)
   Genes: XYLB

9. UDPglucuronate uridine-monophosphohydrolase
   H2O + UDP-D-glucuronate -> D-Glucuronate 1-phosphate + 2 H+ + UMP  (cytosol)

10. Glucuronate 1-phosphate phosphatase
   D-Glucuronate 1-phosphate + H2O -> D-Glucuronate + Phosphate  (cytosol)

11. D-ribulokinase
   ATP + D-Ribulose -> ADP + H+ + D-Ribulose 5-phosphate  (cytosol)

12. L-gulonate 3-dehydrogenase, EC 1.1.1.45
   L-Gulonate + NAD+ <-> 3-Dehydro-L-gulonate + H+ + NADH  (cytosol)

Subsystem: Pentose and Glucuronate Interconversions